One subsystem of tarmod (hongzhonglu/AlphaGEM), a genome-scale metabolic model of Saccharomyces cerevisiae S288C: 19 reactions and 14 genes.

reaction | equation | compartment | EC | gene rule | PMID
1,3-beta-glucan synthase | UDP-D-glucose [cytosol] -> (1->3)-beta-D-glucan [ce] + H+ [cytosol] + UDP [cytosol] | several | 2.4.1.34 | unknown gene | 7649185
1,6-beta-glucan synthase | UDP-D-glucose [cytosol] -> (1->6)-beta-D-glucan [ce] + H+ [cytosol] + UDP [cytosol] | several | - | Q5A504 or Q5AEC0 or A0A1D8PKB6 or A0A1D8PKE1 | 8321211
alpha,alpha-trehalase | H2O + trehalose -> 2 D-glucose | vacuole | 3.2.1.28 | Q5AAU5 or A0A1D8PRR3 | -
alpha,alpha-trehalose-phosphate synthase (UDP-forming) | D-glucose 6-phosphate + UDP-D-glucose -> alpha,alpha-trehalose 6-phosphate + H+ + UDP | cytosol | 2.4.1.15, 3.1.3.12 | Q92410 and Q5AI14 and A0A1D8PIS4 | 21623372
trehalose-phosphatase | alpha,alpha-trehalose 6-phosphate + H2O -> phosphate + trehalose | cytosol | 2.4.1.15, 3.1.3.12 | Q92410 and Q5AI14 and A0A1D8PIS4 | 21623372
alpha,alpha-trehalase | H2O + trehalose -> 2 D-glucose | cytosol | 3.2.1.28 | A0A1D8PRR3 | 8764988
sucrose glucohydrolase | H2O + sucrose <-> D-fructose + D-glucose | cytosol | 3.2.1.10 | A0A1D8PP39 or A0A1D8PUB9 | -
Isomaltose 6-alpha-D-glucanohydrolase | H2O + Isomaltose <-> D-glucose + alpha-D-Glucose | cytosol | 3.2.1.10 | A0A1D8PP39 or A0A1D8PUB9 | -
Dextrin 6-alpha-D-glucanohydrolase | 2 H2O + Dextrin <-> 2 D-glucose | cytosol | 3.2.1.10 | A0A1D8PP39 or A0A1D8PUB9 | -
Oligo-1,6-glucosidase IMA2 (EC 3.2.1.10) (Alpha-glucosidase) (Isomaltase 2) | H2O + Starch <-> 2 alpha-D-Glucose | cytosol | 3.2.1.10 | A0A1D8PP39 or A0A1D8PUB9 | -
alpha-glucosidase | H2O + maltose -> 2 D-glucose | cytosol | 3.2.1.10, 3.2.1.20 | A0A1D8PP39 or A0A1D8PUB9 | -
exo-1,3-beta-glucan glucohydrase | (1->3)-beta-D-glucan + H2O -> D-glucose | extracellular space | 3.2.1.58, 3.2.1.6 | unknown gene | 8458852
alpha-glucosidase | H2O + turanose <-> D-fructose + D-glucose | extracellular space | 3.2.1.20 | A0A1D8PP39 or A0A1D8PUB9 | -
glucan 1,4-alpha-glucosidase, vacuole | glycogen + H2O -> D-glucose | vacuole | 3.2.1.3 | Q5AJ73 | 11486014
glycogen (starch) synthase | UDP-D-glucose -> glycogen + H+ + UDP | cytosol | 2.4.1.11, 2.4.1.186 | unknown gene | 8900126
glucan 1,4-alpha-glucosidase | glycogen + H2O -> D-glucose | cytosol | 2.4.1.25, 3.2.1.33 | Q59MN2 | 11094287
glycogen phosphorylase | glycogen + phosphate -> D-glucose 1-phosphate | cytosol | 2.4.1.1 | A0A1D8PQQ3 | -
alpha-glucosidase | H2O + 6-O-alpha-D-glucopyranosyl-D-fructofuranose -> D-fructose + D-glucose | cytosol | 3.2.1.20 | - | -
Maltodextrin glucosidase (maltotriose) | H2O + alpha-maltotriose -> D-glucose + maltose | extracellular space | 3.2.1.20 | A0A1D8PP39 or A0A1D8PUB9 | -

Subsystem: Starch and sucrose metabolism